MetaCyc:traumatin and (Z)-3-hexen-1-yl acetate biosynthesis in an organism or community that the file does not name
Subsystem of Model Exported from COBRA Toolbox (emilpaulitz/PCM), a genome-scale metabolic model of an organism or community that the file does not name. It holds 3 reactions and 3 genes.

1. 13-lipoperoxidase, EC 1.13.11.12
   O2, oxygen [chloroplast] + [FA0101] FA 18:3(9Z,12Z,15Z) [chloroplastMembrane] -> [FA0200] FA 18:3;O2 [(9Z,11E,15Z)-(13S)-Hydroperoxyoctadeca-9,11,15-trienoate] [chloroplastMembrane]
   Genes: ATJea_1G60260

2. 13-lipoperoxidase, EC 1.13.11.12
   O2, oxygen [chloroplast] + [FA0101] FA 18:3(9Z,12Z,15Z) [chloroplastMembrane] -> [FA0200] FA 18:3;O2 [(9Z,11E,15Z)-(13S)-Hydroperoxyoctadeca-9,11,15-trienoate] [chloroplastMembrane]
   Genes: ATJea_1G64940

3. 13-lipoperoxidase, EC 1.13.11.12
   O2, oxygen [chloroplast] + [FA0101] FA 18:3(9Z,12Z,15Z) [chloroplastMembrane] -> [FA0200] FA 18:3;O2 [(9Z,11E,15Z)-(13S)-Hydroperoxyoctadeca-9,11,15-trienoate] [chloroplastMembrane]
   Genes: ATJea_3G41170